One subsystem of P1_G12 (Mvgnu/glyclact), a genome-scale metabolic model of an organism or community that the file does not name: 8 reactions and 5 genes.
The model file names no subsystems; reactions are grouped by the subsystem or pathway that their identifiers have in BiGG, VMH, KEGG or MetaCyc, so a group may be only a fragment of its pathway.

- Choline sulfate + H2O => Choline + H+ + Sulfate in the cytosol. CHOLINE-SULFATASE-RXN (EC 3.1.6.6), encoded by KJGGLKMO_02604. Rhea 20820, 20821; KEGG R01028; MetaNetX MNXR96704.
- L-Carnitine + Nicotinamide adenine dinucleotide => 3 dehydrocarnitine + H+ + Nicotinamide adenine dinucleotide - reduced in the cytosol. Carnitine 3 dehydrogenase, no gene assigned.
- 3 dehydrocarnitine + Succinyl-CoA => 3 dehydrocarnitine coenzyme A + Succinate in the cytosol. 3 oxoacid CoA transferase  Succinyl CoA dehydrocarnitine, encoded by KJGGLKMO_00579 and KJGGLKMO_00580.
- Coenzyme A + 3 dehydrocarnitine coenzyme A <=> Acetyl-CoA + Glycine betaine coenzyme A in the cytosol. Glycine betaine CoA C acetyltransferase, encoded by KJGGLKMO_00581.
- Glycine betaine coenzyme A + H2O => Coenzyme A + Glycine betaine + H+ in the cytosol. Glycine betaine CoA thioesterase, no gene assigned.
- Glycine betaine + H2O + O2 => N,N-Dimethylglycine + Formaldehyde + Hydrogen peroxide in the cytosol. Glycine betaine demethylase, no gene assigned.
- N,N-Dimethylglycine + H2O + Nicotinamide adenine dinucleotide <=> Formaldehyde + H+ + Nicotinamide adenine dinucleotide - reduced + Sarcosine in the cytosol. Dimethylglycine dehydrogenase, encoded by KJGGLKMO_01316.
- Gamma-glutamyl-gamma-butyraldehyde + H2O + Nicotinamide adenine dinucleotide <=> Gamma-glutamyl-gamma aminobutyric acid + 2 H+ + Nicotinamide adenine dinucleotide - reduced in the cytosol. Gamma glutamyl gamma aminobutyric acid dehydrogenase, no gene assigned.

Genes: KJGGLKMO_02604, KJGGLKMO_01316, KJGGLKMO_00581, KJGGLKMO_00579, KJGGLKMO_00580

Subsystem: Alternate Carbon and Nitrogen source, Amines and Polyamines Metabolism